One subsystem of SRR9206397.asm1 (Gibbons-Lab/2021_microbiome_course_data), a genome-scale metabolic model of an organism or community that the file does not name: 232 reactions and 80 genes (part 2 of 2).
The model file names no subsystems; reactions are grouped by the subsystem or pathway that their identifiers have in BiGG, VMH, KEGG or MetaCyc, so a group may be only a fragment of its pathway.

127. Phosphatidate transport via ABC system (n-C16:0, periplasm)
   ATP [cytosol] + H2O [cytosol] + 1,2-dihexadecanoyl-sn-glycerol 3-phosphate [cytosol] => ADP [cytosol] + H+ [cytosol] + 1,2-dihexadecanoyl-sn-glycerol 3-phosphate [periplasm] + Phosphate [cytosol]
   Genes: k141_33_88

128. Phosphatidate transport via ABC system (n-C16:1, periplasm)
   ATP [cytosol] + H2O [cytosol] + 1,2-dihexadec-9-enoyl-sn-glycerol 3-phosphate [cytosol] => ADP [cytosol] + H+ [cytosol] + 1,2-dihexadec-9-enoyl-sn-glycerol 3-phosphate [periplasm] + Phosphate [cytosol]
   Genes: k141_33_88

129. Phosphatidate transport via ABC system (n-C18:0, periplasm)
   ATP [cytosol] + H2O [cytosol] + 1,2-dioctadecanoyl-sn-glycerol 3-phosphate [cytosol] => ADP [cytosol] + H+ [cytosol] + 1,2-dioctadecanoyl-sn-glycerol 3-phosphate [periplasm] + Phosphate [cytosol]
   Genes: k141_33_88

130. Phosphatidate transport via ABC system (n-C18:1, periplasm)
   ATP [cytosol] + H2O [cytosol] + 1,2-dioctadec-11-enoyl-sn-glycerol 3-phosphate [cytosol] => ADP [cytosol] + H+ [cytosol] + 1,2-dioctadec-11-enoyl-sn-glycerol 3-phosphate [periplasm] + Phosphate [cytosol]
   Genes: k141_33_88

131. Phosphatidylethanolamine transport via ABC system (n-C12:0, periplasm)
   ATP [cytosol] + H2O [cytosol] + Phosphatidylethanolamine (didodecanoyl, n-C12:0) [cytosol] => ADP [cytosol] + H+ [cytosol] + Phosphatidylethanolamine (didodecanoyl, n-C12:0) [periplasm] + Phosphate [cytosol]
   Genes: k141_33_88

132. Phosphatidylethanolamine transport via ABC system (n-C14:0, periplasm)
   ATP [cytosol] + H2O [cytosol] + Phosphatidylethanolamine (ditetradecanoyl, n-C14:0) [cytosol] => ADP [cytosol] + H+ [cytosol] + Phosphatidylethanolamine (ditetradecanoyl, n-C14:0) [periplasm] + Phosphate [cytosol]
   Genes: k141_33_88

133. Phosphatidylethanolamine transport via ABC system (n-C14:1, periplasm)
   ATP [cytosol] + H2O [cytosol] + Phosphatidylethanolamine (ditetradec-7-enoyl, n-C14:1) [cytosol] => ADP [cytosol] + H+ [cytosol] + Phosphatidylethanolamine (ditetradec-7-enoyl, n-C14:1) [periplasm] + Phosphate [cytosol]
   Genes: k141_33_88

134. Phosphatidylethanolamine transport via ABC system (n-C16:0, periplasm)
   ATP [cytosol] + H2O [cytosol] + Phosphatidylethanolamine (dihexadecanoyl, n-C16:0) [cytosol] => ADP [cytosol] + H+ [cytosol] + Phosphatidylethanolamine (dihexadecanoyl, n-C16:0) [periplasm] + Phosphate [cytosol]
   Genes: k141_33_88

135. Phosphatidylethanolamine transport via ABC system (n-C16:1, periplasm)
   ATP [cytosol] + H2O [cytosol] + Phosphatidylethanolamine (dihexadec-9enoyl, n-C16:1) [cytosol] => ADP [cytosol] + H+ [cytosol] + Phosphatidylethanolamine (dihexadec-9enoyl, n-C16:1) [periplasm] + Phosphate [cytosol]
   Genes: k141_33_88

136. Phosphatidylethanolamine transport via ABC system (n-C18:0, periplasm)
   ATP [cytosol] + H2O [cytosol] + Phosphatidylethanolamine (dioctadecanoyl, n-C18:0) [cytosol] => ADP [cytosol] + H+ [cytosol] + Phosphatidylethanolamine (dioctadecanoyl, n-C18:0) [periplasm] + Phosphate [cytosol]
   Genes: k141_33_88

137. Phosphatidylethanolamine transport via ABC system (n-C18:1, periplasm)
   ATP [cytosol] + H2O [cytosol] + Phosphatidylethanolamine (dioctadec-11-enoyl, n-C18:1) [cytosol] => ADP [cytosol] + H+ [cytosol] + Phosphatidylethanolamine (dioctadec-11-enoyl, n-C18:1) [periplasm] + Phosphate [cytosol]
   Genes: k141_33_88

138. Phosphatidylglycerol transport via ABC system (n-C12:0, periplasm)
   ATP [cytosol] + H2O [cytosol] + Phosphatidylglycerol (didodecanoyl, n-C12:0) [cytosol] => ADP [cytosol] + H+ [cytosol] + Phosphatidylglycerol (didodecanoyl, n-C12:0) [periplasm] + Phosphate [cytosol]
   Genes: k141_33_88

139. Phosphatidylglycerol transport via ABC system (n-C14:0, periplasm)
   ATP [cytosol] + H2O [cytosol] + Phosphatidylglycerol (ditetradecanoyl, n-C14:0) [cytosol] => ADP [cytosol] + H+ [cytosol] + Phosphatidylglycerol (ditetradecanoyl, n-C14:0) [periplasm] + Phosphate [cytosol]
   Genes: k141_33_88

140. Phosphatidylglycerol transport via ABC system (n-C14:1, periplasm)
   ATP [cytosol] + H2O [cytosol] + Phosphatidylglycerol (ditetradec-7-enoyl, n-C14:1) [cytosol] => ADP [cytosol] + H+ [cytosol] + Phosphatidylglycerol (ditetradec-7-enoyl, n-C14:1) [periplasm] + Phosphate [cytosol]
   Genes: k141_33_88

141. Phosphatidylglycerol transport via ABC system (n-C16:0, periplasm)
   ATP [cytosol] + H2O [cytosol] + Phosphatidylglycerol (dihexadecanoyl, n-C16:0) [cytosol] => ADP [cytosol] + H+ [cytosol] + Phosphatidylglycerol (dihexadecanoyl, n-C16:0) [periplasm] + Phosphate [cytosol]
   Genes: k141_33_88

142. Phosphatidylglycerol transport via ABC system (n-C16:1, periplasm)
   ATP [cytosol] + H2O [cytosol] + Phosphatidylglycerol (dihexadec-9-enoyl, n-C16:1) [cytosol] => ADP [cytosol] + H+ [cytosol] + Phosphatidylglycerol (dihexadec-9-enoyl, n-C16:1) [periplasm] + Phosphate [cytosol]
   Genes: k141_33_88

143. Phosphatidylglycerol transport via ABC system (n-C18:0, periplasm)
   ATP [cytosol] + H2O [cytosol] + Phosphatidylglycerol (dioctadecanoyl, n-C18:0) [cytosol] => ADP [cytosol] + H+ [cytosol] + Phosphatidylglycerol (dioctadecanoyl, n-C18:0) [periplasm] + Phosphate [cytosol]
   Genes: k141_33_88

144. Phosphatidylglycerol transport via ABC system (n-C18:1, periplasm)
   ATP [cytosol] + H2O [cytosol] + Phosphatidylglycerol (dioctadec-11-enoyl, n-C18:1) [cytosol] => ADP [cytosol] + H+ [cytosol] + Phosphatidylglycerol (dioctadec-11-enoyl, n-C18:1) [periplasm] + Phosphate [cytosol]
   Genes: k141_33_88

145. Phosphatidylglycerophosphate transport via ABC system (n-C12:0, periplasm)
   ATP [cytosol] + H2O [cytosol] + Phosphatidylglycerophosphate (didodecanoyl, n-C12:0) [cytosol] => ADP [cytosol] + H+ [cytosol] + Phosphatidylglycerophosphate (didodecanoyl, n-C12:0) [periplasm] + Phosphate [cytosol]
   Genes: k141_33_88

146. Phosphatidylglycerophosphate transport via ABC system (n-C14:0, periplasm)
   ATP [cytosol] + H2O [cytosol] + Phosphatidylglycerophosphate (ditetradecanoyl, n-C14:0) [cytosol] => ADP [cytosol] + H+ [cytosol] + Phosphatidylglycerophosphate (ditetradecanoyl, n-C14:0) [periplasm] + Phosphate [cytosol]
   Genes: k141_33_88

147. Phosphatidylglycerophosphate transport via ABC system (n-C14:1, periplasm)
   ATP [cytosol] + H2O [cytosol] + Phosphatidylglycerophosphate (ditetradec-7-enoyl, n-C14:1) [cytosol] => ADP [cytosol] + H+ [cytosol] + Phosphatidylglycerophosphate (ditetradec-7-enoyl, n-C14:1) [periplasm] + Phosphate [cytosol]
   Genes: k141_33_88

148. Phosphatidylglycerophosphate transport via ABC system (n-C16:0, periplasm)
   ATP [cytosol] + H2O [cytosol] + Phosphatidylglycerophosphate (dihexadecanoyl, n-C16:0) [cytosol] => ADP [cytosol] + H+ [cytosol] + Phosphatidylglycerophosphate (dihexadecanoyl, n-C16:0) [periplasm] + Phosphate [cytosol]
   Genes: k141_33_88

149. Phosphatidylglycerophosphate transport via ABC system (n-C16:1, periplasm)
   ATP [cytosol] + H2O [cytosol] + Phosphatidylglycerophosphate (dihexadec-9-enoyl, n-C16:1) [cytosol] => ADP [cytosol] + H+ [cytosol] + Phosphatidylglycerophosphate (dihexadec-9-enoyl, n-C16:1) [periplasm] + Phosphate [cytosol]
   Genes: k141_33_88

150. Phosphatidylglycerophosphate transport via ABC system (n-C18:0, periplasm)
   ATP [cytosol] + H2O [cytosol] + Phosphatidylglycerophosphate (dioctadecanoyl, n-C18:0) [cytosol] => ADP [cytosol] + H+ [cytosol] + Phosphatidylglycerophosphate (dioctadecanoyl, n-C18:0) [periplasm] + Phosphate [cytosol]
   Genes: k141_33_88

151. Phosphatidylglycerophosphate transport via ABC system (n-C18:1, periplasm)
   ATP [cytosol] + H2O [cytosol] + Phosphatidylglycerophosphate (dioctadec-11-enoyl, n-C18:1) [cytosol] => ADP [cytosol] + H+ [cytosol] + Phosphatidylglycerophosphate (dioctadec-11-enoyl, n-C18:1) [periplasm] + Phosphate [cytosol]
   Genes: k141_33_88

152. Phosphate transport in via three Na+ symporter (periplasm)
   3 Sodium [periplasm] + Phosphate [periplasm] => 3 Sodium [cytosol] + Phosphate [cytosol]
   Genes: k141_145_46

153. Propanal transport via channel (periplasm)
   Propanal [cytosol] <=> Propanal [periplasm]

154. Inorganic diphosphatase (one proton translocation) (periplasm), EC 3.6.1.1
   H2O [cytosol] + Diphosphate [cytosol] => H+ [periplasm] + 2 Phosphate [cytosol]
   Genes: k141_33_62

155. H+/Propionate symporter (periplasm)
   H+ [periplasm] + Propionate (n-C3:0) [periplasm] => H+ [cytosol] + Propionate (n-C3:0) [cytosol]

156. Propanol transport in via proton symport (periplasm)
   H+ [periplasm] + 1-Propanol [periplasm] => H+ [cytosol] + 1-Propanol [cytosol]

157. L-Prolinylglycine (Pro-Gly) transport via ABC system (periplasm)
   ATP [cytosol] + H2O [cytosol] + L-Prolinylglycine [periplasm] => ADP [cytosol] + H+ [cytosol] + Phosphate [cytosol] + L-Prolinylglycine [cytosol]
   Genes: k141_131_77

158. L-proline transport via ABC system (periplasm)
   ATP [cytosol] + H2O [cytosol] + L-Proline [periplasm] => ADP [cytosol] + H+ [cytosol] + Phosphate [cytosol] + L-Proline [cytosol]
   Genes: k141_145_75 or k141_76_7 or k141_80_8 or (k141_80_8 and k141_80_9) or (k141_80_10 and k141_80_8 and k141_80_9)

159. Putrescine transport via ABC system (periplasm), EC 3.6.3.31
   ATP [cytosol] + H2O [cytosol] + Putrescine [periplasm] => ADP [cytosol] + H+ [cytosol] + Phosphate [cytosol] + Putrescine [cytosol]
   Genes: k141_31_16 or (k141_138_25 and k141_31_18) or (k141_31_16 and k141_31_17) or (k141_31_16 and k141_31_18) or (k141_138_25 and k141_31_17 and k141_31_18) or (k141_31_16 and k141_31_17 and k141_31_18)

160. Pyruvate transport via sodium symport
   Sodium [periplasm] + Pyruvate [periplasm] => Sodium [cytosol] + Pyruvate [cytosol]

161. P methyltoluene passive diffusion
   P-methyltoluene [periplasm] => P-methyltoluene [cytosol]

162. R 3 Hydroxy acid transport diffusion C50   periplasm
   3 Hydroxypentanoic acid [periplasm] <=> 3 Hydroxypentanoic acid [cytosol]

163. R 3 Hydroxy acid transport diffusion C70   periplasm
   3 hydroxyheptanoic acid [periplasm] <=> 3 hydroxyheptanoic acid [cytosol]

164. R 3 Hydroxyphenyl acid transport diffusion C100   periplasm
   3 Hydroxy 10 phenyldecanoic acid [periplasm] <=> 3 Hydroxy 10 phenyldecanoic acid [cytosol]

165. R 3 Hydroxyphenyl acid transport diffusion C50   periplasm
   3 Hydroxy 5 phenylpentanoic acic [periplasm] <=> 3 Hydroxy 5 phenylpentanoic acic [cytosol]

166. R 3 Hydroxyphenyl acid transport diffusion C60   periplasm
   3 Hydroxy 6 phenylhexanoic acid [periplasm] <=> 3 Hydroxy 6 phenylhexanoic acid [cytosol]

167. R 3 Hydroxyphenyl acid transport diffusion C70   periplasm
   3 Hydroxy 7 phenylheptanoic acid [periplasm] <=> 3 Hydroxy 7 phenylheptanoic acid [cytosol]

168. R 3 Hydroxyphenyl acid transport diffusion C80   periplasm
   3 Hydroxy 8 phenyloctanoic acid [periplasm] <=> 3 Hydroxy 8 phenyloctanoic acid [cytosol]

169. R 3 Hydroxyphenyl acid transport diffusion C90   periplasm
   3 Hydroxy 9 phenylnonanoic acid [periplasm] <=> 3 Hydroxy 9 phenylnonanoic acid [cytosol]

170. D-ribose transport via ABC system (periplasm), EC 3.6.3.17
   ATP [cytosol] + H2O [cytosol] + D-Ribose [periplasm] => ADP [cytosol] + H+ [cytosol] + Phosphate [cytosol] + D-Ribose [cytosol]
   Genes: k141_47_39 or k141_75_21

171. L-rhamnose transport via proton symport (periplasm)
   H+ [periplasm] + L-Rhamnose [periplasm] => H+ [cytosol] + L-Rhamnose [cytosol]
   Genes: k141_49_107

172. Salmochelin S4 transport via ABC system periplasm
   ATP [cytosol] + H2O [cytosol] + Salmochelin-S4 [cytosol] => ADP [cytosol] + H+ [cytosol] + Phosphate [cytosol] + Salmochelin-S4 [periplasm]
   Genes: k141_33_88

173. Sulfite transport via ABC system (periplasm)
   ATP [cytosol] + H2O [cytosol] + Sulfite [periplasm] => ADP [cytosol] + H+ [cytosol] + Phosphate [cytosol] + Sulfite [cytosol]
   Genes: k141_81_8

174. Sulfate transport via sodium symport
   Sodium [periplasm] + Sulfate [periplasm] => Sodium [cytosol] + Sulfate [cytosol]
   Genes: k141_47_64

175. Sucrose transport via PEP:Pyr  (periplasm)
   Phosphoenolpyruvate [cytosol] + Sucrose [periplasm] => Pyruvate [cytosol] + Sucrose 6-phosphate [cytosol]
   Genes: k141_52_49

176. D-tartrate transport via proton symport (3 H) (periplasm)
   3 H+ [periplasm] + D-tartrate [periplasm] => 3 H+ [cytosol] + D-tartrate [cytosol]
   Genes: k141_25_88

177. Taurine transport via ABC system (periplasm), EC 3.6.3.36
   ATP [cytosol] + H2O [cytosol] + Taurine [periplasm] => ADP [cytosol] + H+ [cytosol] + Phosphate [cytosol] + Taurine [cytosol]
   Genes: k141_131_77 or k141_138_25

178. Thymidine transport in via proton symport (periplasm)
   H+ [periplasm] + Thymidine [periplasm] => H+ [cytosol] + Thymidine [cytosol]
   Genes: k141_111_7

179. L-threonine transport via ABC system (periplasm)
   ATP [cytosol] + H2O [cytosol] + L-Threonine [periplasm] => ADP [cytosol] + H+ [cytosol] + Phosphate [cytosol] + L-Threonine [cytosol]
   Genes: k141_81_6 or (k141_47_39 and k141_81_6)

180. Trinitrotoluene transport via diffusion  periplasm to cytosol  irreversible
   2 4 6 Trinitrotoluene [periplasm] => 2 4 6 Trinitrotoluene [cytosol]

181. Toluene transport via diffusion
   Toluene [periplasm] => Toluene [cytosol]

182. Trehalose transport via PEP:Pyr PTS (periplasm), EC 2.7.1.69
   Phosphoenolpyruvate [cytosol] + Trehalose [periplasm] => Pyruvate [cytosol] + Alpha,alpha'-Trehalose 6-phosphate [cytosol]
   Genes: k141_52_49

183. Tetracycline transport
   H+ [periplasm] + Tetracycline [periplasm] => H+ [cytosol] + Tetracycline [cytosol]

184. Uric acid transporter
   H+ [periplasm] + Urate [periplasm] => H+ [cytosol] + Urate [cytosol]
   Genes: k141_141_9

185. Urea transport via facilitate diffusion (periplasm)
   Urea [periplasm] <=> Urea [cytosol]
   Genes: k141_115_95 or k141_18_31

186. Uridine transport in via proton symport (periplasm)
   H+ [periplasm] + Uridine [periplasm] => H+ [cytosol] + Uridine [cytosol]
   Genes: k141_111_7

187. L-valine transport via ABC system (periplasm)
   ATP [cytosol] + H2O [cytosol] + L-Valine [periplasm] => ADP [cytosol] + H+ [cytosol] + Phosphate [cytosol] + L-Valine [cytosol]
   Genes: k141_145_75 or k141_81_6 or (k141_47_39 and k141_81_6) or (k141_76_7 and k141_81_6)

188. Xanthine transport in via proton symport (periplasm)
   H+ [periplasm] + Xanthine [periplasm] => H+ [cytosol] + Xanthine [cytosol]
   Genes: k141_141_9 or k141_52_105

189. Xanthosine transport via proton symport (periplasm)
   H+ [periplasm] + Xanthosine [periplasm] => H+ [cytosol] + Xanthosine [cytosol]
   Genes: k141_111_7

190. D-xylose transport in via proton symport (periplasm)
   H+ [periplasm] + D-Xylose [periplasm] => H+ [cytosol] + D-Xylose [cytosol]
   Genes: k141_128_11 or k141_91_1

191. Autoinducer-2 ABC transporter
   ATP [cytosol] + H2O [cytosol] + (2R,4S)-2-methyl-2,3,3,4-tetrahydroxytetrahydrofuran [periplasm] => ADP [cytosol] + H+ [cytosol] + (2R,4S)-2-methyl-2,3,3,4-tetrahydroxytetrahydrofuran [cytosol] + Phosphate [cytosol]
   Genes: k141_47_39

192. Quorum signal AI-2 exporter
   (2R,4S)-2-methyl-2,3,3,4-tetrahydroxytetrahydrofuran [cytosol] => (2R,4S)-2-methyl-2,3,3,4-tetrahydroxytetrahydrofuran [periplasm]

193. L-arabinose transport via ABC system (periplasm), EC 3.6.3.17
   L-Arabinose [periplasm] + ATP [cytosol] + H2O [cytosol] => ADP [cytosol] + L-Arabinose [cytosol] + H+ [cytosol] + Phosphate [cytosol]
   Genes: k141_75_21

194. L-arabinose transport via proton antiport (periplasm)
   L-Arabinose [cytosol] + H+ [periplasm] => L-Arabinose [periplasm] + H+ [cytosol]
   Genes: k141_34_40

195. L-arabinose transport via proton symport (periplasm)
   L-Arabinose [periplasm] + H+ [periplasm] => L-Arabinose [cytosol] + H+ [cytosol]
   Genes: k141_24_28

196. Arsenate reversible transport via symport (periplasm)
   Arsenate [periplasm] + H+ [periplasm] => Arsenate [cytosol] + H+ [cytosol]
   Genes: k141_64_33

197. Arsenate transporter via sodium antiport (periplasm)
   Arsenate [cytosol] + Sodium [periplasm] => Arsenate [periplasm] + Sodium [cytosol]
   Genes: k141_116_10

198. Lysine/Cadaverine antiporter (periplasm)
   1,5-Diaminopentane [cytosol] + H+ [periplasm] + L-Lysine [periplasm] => 1,5-Diaminopentane [periplasm] + H+ [cytosol] + L-Lysine [cytosol]

199. L-lysine transport out via proton antiport (cytoplasm to periplasm)
   H+ [periplasm] + L-Lysine [cytosol] => H+ [cytosol] + L-Lysine [periplasm]
   Genes: k141_52_141

200. L-lysine transport via ABC system (periplasm), EC 3.6.3.21
   ATP [cytosol] + H2O [cytosol] + L-Lysine [periplasm] => ADP [cytosol] + H+ [cytosol] + L-Lysine [cytosol] + Phosphate [cytosol]
   Genes: k141_145_75 or k141_33_66

201. Cadmium (Cd+2) transport out via proton antiport (periplasm)
   Cadmium [cytosol] + H+ [periplasm] + Potassium [periplasm] => Cadmium [periplasm] + H+ [cytosol] + Potassium [cytosol]
   Genes: k141_81_128 or (k141_52_100 and k141_75_25)

202. Ammonium transport out via K+ antiport (periplasm)
   Potassium [cytosol] + Ammonium [periplasm] => Potassium [periplasm] + Ammonium [cytosol]
   Genes: k141_47_59

203. Cobalt transport out via proton antiporter (periplasm)
   Co2+ [cytosol] + H+ [periplasm] + Potassium [periplasm] => Co2+ [periplasm] + H+ [cytosol] + Potassium [cytosol]
   Genes: k141_81_128 or (k141_52_100 and k141_75_25)

204. Iron(II) transport out via antiport (periplasm)
   Fe2+ [cytosol] + H+ [periplasm] + Potassium [periplasm] => Fe2+ [periplasm] + H+ [cytosol] + Potassium [cytosol]
   Genes: k141_81_128 or (k141_52_100 and k141_75_25)

205. Iron (II) transport via ABC system (GTP) (periplasm)
   Fe2+ [periplasm] + GTP [cytosol] + H2O [cytosol] => Fe2+ [cytosol] + GDP [cytosol] + H+ [cytosol] + Phosphate [cytosol]
   Genes: k141_90_23

206. H+/K+ gastric/non-gastric P-ATPase and ABC ATPase (periplasm), EC 3.6.3.10, 3.6.3.12
   ATP [cytosol] + H2O [cytosol] + Potassium [periplasm] => ADP [cytosol] + H+ [periplasm] + Potassium [cytosol] + Phosphate [cytosol]
   Genes: k141_95_4 and k141_95_5 and k141_95_6

207. Nickel transport out via antiport (periplasm)
   H+ [periplasm] + Potassium [periplasm] + Nickel [cytosol] => H+ [cytosol] + Potassium [cytosol] + Nickel [periplasm]
   Genes: k141_81_128 or (k141_52_100 and k141_75_25)

208. Zinc transport out via antiport (periplasm)
   H+ [periplasm] + Potassium [periplasm] + Zinc [cytosol] => H+ [cytosol] + Potassium [cytosol] + Zinc [periplasm]
   Genes: k141_81_128 or (k141_52_100 and k141_75_25)

209. D-carnitine transport via ABC system (periplasm)
   ATP [cytosol] + D-Carnitine [periplasm] + H2O [cytosol] => ADP [cytosol] + D-Carnitine [cytosol] + H+ [cytosol] + Phosphate [cytosol]
   Genes: (k141_80_8 and k141_80_9) or (k141_80_10 and k141_80_8 and k141_80_9)

210. L-carnitine/D-carnitine antiporter (periplasm)
   D-Carnitine [cytosol] + L-Carnitine [periplasm] => D-Carnitine [periplasm] + L-Carnitine [cytosol]

211. Chromate transport via ABC system (periplasm)
   ATP [cytosol] + Chromate [periplasm] + H2O [cytosol] => ADP [cytosol] + Chromate [cytosol] + H+ [cytosol] + Phosphate [cytosol]
   Genes: k141_81_8

212. Chromate transport out via proton antiport (cytoplasm to periplasm)
   Chromate [cytosol] + H+ [periplasm] => Chromate [periplasm] + H+ [cytosol]
   Genes: k141_25_31 and k141_80_25

213. L-cysteine export via ABC system (cytoplasm to periplasm), EC 3.6.3.21
   ATP [cytosol] + L-Cysteine [cytosol] + H2O [cytosol] => ADP [cytosol] + L-Cysteine [periplasm] + H+ [cytosol] + Phosphate [cytosol]
   Genes: k141_33_88 or (k141_111_48 and k141_47_90) or (k141_111_48 and k141_55_53) or (k141_30_20 and k141_47_90) or (k141_33_88 and k141_47_90)

214. L-cysteine uptake via ABC system (periplasm), EC 3.6.3.21
   ATP [cytosol] + L-Cysteine [periplasm] + H2O [cytosol] => ADP [cytosol] + L-Cysteine [cytosol] + H+ [cytosol] + Phosphate [cytosol]
   Genes: k141_49_4

215. D-arabinose transport via proton symport (periplasm)
   D Arabinose [periplasm] + H+ [periplasm] => D Arabinose [cytosol] + H+ [cytosol]
   Genes: k141_24_28

216. D-arabinose transport via proton antiport (periplasm)
   D Arabinose [cytosol] + H+ [periplasm] => D Arabinose [periplasm] + H+ [cytosol]
   Genes: k141_34_40

217. Glycine betaine transport via ABC system (periplasm)
   ATP [cytosol] + Glycine betaine [periplasm] + H2O [cytosol] => ADP [cytosol] + Glycine betaine [cytosol] + H+ [cytosol] + Phosphate [cytosol]
   Genes: k141_27_21 or k141_80_8 or (k141_80_8 and k141_80_9) or (k141_80_10 and k141_80_8 and k141_80_9)

218. Glycine betaine transport via proton antiport (periplasm)
   Glycine betaine [cytosol] + H+ [periplasm] => Glycine betaine [periplasm] + H+ [cytosol]

219. Glycine transport in via sodium symport (periplasm)
   Glycine [periplasm] + Sodium [periplasm] => Glycine [cytosol] + Sodium [cytosol]
   Genes: k141_141_12

220. Glycine transport via facillitated diffusion
   Glycine [cytosol] <=> Glycine [periplasm]
   Genes: k141_115_95

221. Glutathione export via ABC system (cytoplasm to periplasm)
   ATP [cytosol] + Reduced glutathione [cytosol] + H2O [cytosol] => ADP [cytosol] + Reduced glutathione [periplasm] + H+ [cytosol] + Phosphate [cytosol]
   Genes: k141_33_88 or (k141_111_48 and k141_47_90) or (k141_111_48 and k141_55_53) or (k141_30_20 and k141_47_90) or (k141_33_88 and k141_47_90)

222. Reduced glutathione via ABC system (periplasm)
   ATP [cytosol] + Reduced glutathione [periplasm] + H2O [cytosol] => ADP [cytosol] + Reduced glutathione [cytosol] + H+ [cytosol] + Phosphate [cytosol]
   Genes: k141_104_28

223. Melibiose transport in via symport (periplasm)
   H+ [periplasm] + Melibiose [periplasm] => H+ [cytosol] + Melibiose [cytosol]

224. Melibiose transport in via antiport (periplasm)
   H+ [periplasm] + Melibiose [cytosol] => H+ [cytosol] + Melibiose [periplasm]
   Genes: k141_34_40

225. Manganese transport in via permease (no H+)
   Manganese [cytosol] => Manganese [periplasm]
   Genes: k141_64_77

226. Manganese (Mn+2) transport in via proton symport (periplasm)
   H+ [periplasm] + Manganese [periplasm] => H+ [cytosol] + Manganese [cytosol]
   Genes: k141_52_31 or k141_78_32

227. Protoheme transport via ABC system  periplasm to cytosol
   ATP [cytosol] + H2O [cytosol] + Protoheme [periplasm] => ADP [cytosol] + H+ [cytosol] + Protoheme [cytosol] + Phosphate [cytosol]
   Genes: k141_48_110 and k141_75_88

228. Protoheme transport via ABC system (periplasm), EC 3.6.3.41
   ATP [cytosol] + H2O [cytosol] + Protoheme [cytosol] => ADP [cytosol] + H+ [cytosol] + Protoheme [periplasm] + Phosphate [cytosol]
   Genes: k141_104_28

229. Spermidine transport via ABC system (periplasm), EC 3.6.3.31
   ATP [cytosol] + H2O [cytosol] + Spermidine [periplasm] => ADP [cytosol] + H+ [cytosol] + Phosphate [cytosol] + Spermidine [cytosol]
   Genes: k141_31_16 or (k141_31_16 and k141_31_17) or (k141_31_16 and k141_31_18) or (k141_31_16 and k141_31_17 and k141_31_18)

230. Spermidine transport out via proton antiport (periplasm)
   H+ [periplasm] + Spermidine [cytosol] => H+ [cytosol] + Spermidine [periplasm]

231. Uracil transport in via proton symport (periplasm)
   H+ [periplasm] + Uracil [periplasm] => H+ [cytosol] + Uracil [cytosol]
   Genes: k141_141_9 or k141_52_105

232. Uracil export via facillitated diffusion (periplasm)
   Uracil [cytosol] => Uracil [periplasm]

Subsystem: Transport, Inner Membrane